peptidoglycan recycling I in an organism or community that the file does not name
Subsystem of bin_141 (David-Lee86/min-com-choc), a genome-scale metabolic model of an organism or community that the file does not name. It holds 12 reactions and 10 genes.

reaction | equation | compartment | EC | gene rule | PMID
N-acetylmuramic acid L-alanine amidase | GlcNAc-1,6-anhMurNAc-L-Ala-γ-D-Glu-DAP-D-Ala + H2O → N-acetyl-β-D-glucosamine-1,6-anhydro-N-acetyl-β-D-muramate + L-alanyl-γ-D-glutamyl-meso-2,6-diaminopimeloyl-D-alanine | cytosol | - | bin_141_contig3_399809_399976_- | -
RXN0-5226 | N-acetyl-β-D-glucosamine-1,6-anhydro-N-acetyl-β-D-muramate + H2O → N-acetyl-β-D-glucosamine + 1,6-anhydro-N-acetyl-β-muramate | cytosol | - | (bin_141_contig1_46029_46610_+) or (bin_141_contig1_45497_46066_+) or (bin_141_contig1_44367_45575_+) | -
ATP:1,6-anhydro-N-acetyl-beta-muramate 6-phosphotransferase | 1,6-anhydro-N-acetyl-β-muramate + ATP + H2O → H+ + N-acetyl-D-muramate 6-phosphate + ADP | cytosol | - | - | -
MurNAc-6-P etherase | N-acetyl-D-muramate 6-phosphate + H2O ⇌ N-acetyl-D-glucosamine 6-phosphate + (R)-lactate | cytosol | - | bin_141_contig1_42452_43384_+ | -
N-Acetyl-D-glucosamine-6-phosphate amidohydrolase | N-acetyl-D-glucosamine 6-phosphate + H2O → D-glucosamine 6-phosphate + acetate | cytosol | - | - | -
D-Glucosamine 1-phosphate 1,6-phosphomutase | D-glucosamine 6-phosphate ⇌ α-D-glucosamine 1-phosphate | cytosol | - | - | -
Acetyl-CoA:D-glucosamine-1-phosphate N-acetyltransferase | acetyl-CoA + α-D-glucosamine 1-phosphate → N-acetyl-α-D-glucosamine 1-phosphate + coenzyme A + H+ | cytosol | - | bin_141_contig3_16126_17502_+ | -
UTP:N-acetyl-alpha-D-glucosamine-1-phosphate uridylyltransferase | UTP + N-acetyl-α-D-glucosamine 1-phosphate + H+ → UDP-N-acetyl-α-D-glucosamine + diphosphate | cytosol | - | bin_141_contig3_16126_17502_+ | -
Phosphoenolpyruvate:UDP-N-acetyl-D-glucosamine | UDP-N-acetyl-α-D-glucosamine + phosphoenolpyruvate → UDP-N-acetyl-α-D-glucosamine-enolpyruvate + phosphate | cytosol | - | (bin_141_contig1_89588_90076_+) or (bin_141_contig1_88815_89576_+) | -
UDP-N-acetylmuramate:NADP+ oxidoreductase | H+ + NADPH + UDP-N-acetyl-α-D-glucosamine-enolpyruvate → NADP+ + UDP-N-acetyl-α-D-muramate | cytosol | - | (bin_141_contig3_298442_299398_+) or (bin_141_contig3_298455_298649_+) | -
RXN0-2361 | UDP-N-acetyl-α-D-muramate + L-alanyl-γ-D-glutamyl-meso-diaminopimelate + ATP → H+ + UDP-N-acetyl-α-D-muramoyl-L-alanyl-γ-D-glutamyl-meso-2,6-diaminopimelate + ADP + phosphate | cytosol | - | - | -
L-lysyl-D-alanine carboxypeptidase | L-alanyl-γ-D-glutamyl-meso-2,6-diaminopimeloyl-D-alanine + H2O → L-alanyl-γ-D-glutamyl-meso-diaminopimelate + D-alanine | cytosol | - | - | -

Genes: bin_141_contig1_89588_90076_+, bin_141_contig1_88815_89576_+, bin_141_contig1_46029_46610_+, bin_141_contig1_45497_46066_+, bin_141_contig1_44367_45575_+, bin_141_contig1_42452_43384_+, bin_141_contig3_399809_399976_-, bin_141_contig3_298442_299398_+, bin_141_contig3_298455_298649_+, bin_141_contig3_16126_17502_+